Cardiolipin Biosynthesis CL(i-12:0/a-15:0/a-25:0/a-15:0) (SMP0049859, PW050767)

Organism: Homo sapiens
Category: Disease

Description
Cardiolipin (CL) is an important component of the inner mitochondrial membrane where it constitutes about 20% of the total lipid composition. It is essential for the optimal function of numerous enzymes that are involved in mitochondrial energy metabolism. (Wikipedia) Cardiolipin biosynthesis occurs mainly in the mitochondria, but there also exists an alternative synthesis route for CDP-diacylglycerol that takes place in the endoplasmic reticulum. This second route may supplement this pathway. All membrane-localized enzymes are coloured dark green in the image. First, dihydroxyacetone phosphate (or glycerone phosphate) from glycolysis is used by the cytosolic enzyme glycerol-3-phosphate dehydrogenase [NAD(+)] to synthesize sn-glycerol 3-phosphate. Second, the mitochondrial outer membrane enzyme glycerol-3-phosphate acyltransferase esterifies an acyl-group to the sn-1 position of sn-glycerol 3-phosphate to form 1-acyl-sn-glycerol 3-phosphate (lysophosphatidic acid or LPA). Third, the enzyme 1-acyl-sn-glycerol-3-phosphate acyltransferase converts LPA into phosphatidic acid (PA or 1,2-diacyl-sn-glycerol 3-phosphate) by esterifying an acyl-group to the sn-2 position of the glycerol backbone. PA is then transferred to the inner mitochondrial membrane to continue cardiolipin synthesis. Fourth, magnesium-dependent phosphatidate cytidylyltransferase catalyzes the conversion of PA into CDP-diacylglycerol. Fifth, CDP-diacylglycerol--glycerol-3-phosphate 3-phosphatidyltransferase synthesizes phosphatidylglycerophosphate (PGP). Sixth, phosphatidylglycerophosphatase and protein-tyrosine phosphatase dephosphorylates PGP to form phosphatidylglycerol (PG). Last, cardiolipin synthase catalyzes the synthesis of cardiolipin by transferring a phosphatidyl group from a second CDP-diacylglycerol to PG. It requires a divalent metal cation cofactor. Newly synthesized cardiolipins undergo remodeling, a process carried out by the enzyme tafazzin. A mutated tafazzin gene disrupts this post-synthetic remodeling and causes Barth syndrome (BTHS), an X-linked human disease (PMID: 16973164). BTHS patients seem to lack acyl specificity and consequently, many potential cardiolipin species can exist (PMID: 16226238).

Proteins
Phosphatidate cytidylyltransferase 2 (CDS2, O95674); Cardiolipin synthase (CRLS1, Q9UJA2); CDP-diacylglycerol--glycerol-3-phosphate 3-phosphatidyltransferase, mitochondrial (PGS1, Q32NB8); Glycerol-3-phosphate acyltransferase 1, mitochondrial (GPAM, Q9HCL2); Glycerol-3-phosphate dehydrogenase [NAD(+)], cytoplasmic (GPD1, P21695); Phosphatidylglycerophosphatase and protein-tyrosine phosphatase 1 (PTPMT1, Q8WUK0); 1-acyl-sn-glycerol-3-phosphate acyltransferase epsilon (AGPAT5, Q9NUQ2)

Metabolites
Anteisopentadecanoyl-CoA; CDP-DG(a-25:0/a-15:0); CDP-DG(i-12:0/a-15:0); CL(i-12:0/a-15:0/a-25:0/a-15:0); Coenzyme A; Cytidine monophosphate; Cytidine triphosphate; Dihydroxyacetone phosphate; Glycerol 3-phosphate; Hydrogen Ion; Isododecanoyl-CoA; LPA(i-12:0/0:0); NAD; NADH; PA(i-12:0/a-15:0); PG(i-12:0/a-15:0); PGP(i-12:0/a-15:0); Phosphate; Pyrophosphate; Water

Steps
1. NADH + Dihydroxyacetone phosphate + Hydrogen Ion => NAD + Glycerol 3-phosphate; catalysed by Glycerol-3-phosphate dehydrogenase [NAD(+)], cytoplasmic (GPD1)
2. Isododecanoyl-CoA + Glycerol 3-phosphate => Coenzyme A + LPA(i-12:0/0:0); catalysed by Glycerol-3-phosphate acyltransferase 1, mitochondrial (GPAM)
3. LPA(i-12:0/0:0) + Anteisopentadecanoyl-CoA => Coenzyme A + PA(i-12:0/a-15:0); catalysed by 1-acyl-sn-glycerol-3-phosphate acyltransferase epsilon (AGPAT5)
4. Cytidine triphosphate + PA(i-12:0/a-15:0) => CDP-DG(i-12:0/a-15:0) + Pyrophosphate; catalysed by Phosphatidate cytidylyltransferase 2 (CDS2); EC 2.7.7.41
5. CDP-DG(i-12:0/a-15:0) + Glycerol 3-phosphate => Cytidine monophosphate + PGP(i-12:0/a-15:0); catalysed by CDP-diacylglycerol--glycerol-3-phosphate 3-phosphatidyltransferase, mitochondrial (PGS1); EC 2.7.8.5
6. Water + PGP(i-12:0/a-15:0) => PG(i-12:0/a-15:0) + Phosphate; catalysed by Phosphatidylglycerophosphatase and protein-tyrosine phosphatase 1 (PTPMT1)
7. PG(i-12:0/a-15:0) + CDP-DG(a-25:0/a-15:0) => Cytidine monophosphate + CL(i-12:0/a-15:0/a-25:0/a-15:0); catalysed by Cardiolipin synthase (CRLS1)

Linked pathways
Glycolysis via Dihydroxyacetone phosphate

References
PMID 16678169, PMID 21173190, PMID 22409430, PMID 18238778, PMID 16460752, PMID 24549054, PMID 7772607, PMID 14702039, PMID 17974005